RA10 (SystemsBioinformatics/pub-data): partial TCA cycle (obligate autotrophs)
Organism: Pseudomonas putida KT2440
9 reactions and 14 genes.

1. succinyl-CoA synthetase;succinyl-CoA synthetase (ADP-forming);succinyl-CoA ligase;succinate-CoA ligase;Succinyl-CoA ligase, EC 6.2.1.5
   ATP + CoA + succinate <=> ADP + phosphate + succinyl-CoA  (system)
   Genes: PP_4185 or PP_4186

2. glutamate dehydrogenase 2 (NADP-dependent);glutamate dehydrogenase 1 (NADP-dependent);glutamate dehydrogenase (NADP-dependent);L-glutamate:NADP+ oxidoreductase (deaminating), EC 1.4.1.4
   L-glutamate + NADP+ + H2O <=> 2-oxoglutarate + ammonium + NADPH + H+  (system)
   Genes: PP_0675 or PP_5075 or PP_5076

3. isocitrate dehydrogenase;NADP-dependent isocitrate dehydrogenase;NADP+-dependent isocitrate dehydrogenase, EC 1.1.1.42
   NADP+ + D-threo-isocitrate <=> 2-oxoglutarate + CO2 + NADPH  (system)
   Genes: PP_4012

4. malate dehydrogenase;malate dehydrogenase (NAD);malate dehydrogenase (NAD-linked), EC 1.1.1.37
   (S)-malate + NAD+ <=> NADH + oxaloacetate + H+  (system)
   Genes: PP_0654

5. citrate synthase;, EC 2.3.3.16, 2.3.3.1
   acetyl-CoA + oxaloacetate + H2O => citrate + CoA + H+  (system)
   Genes: PP_4194

6. aconitase;citrate hydro-lyase (cis-aconitate-forming);aconitate hydratase;citrate dehydratase;Cytoplasmic aconitate hydratase
   citrate <=> cis-aconitate + H2O  (system)
   Genes: PP_2112 or PP_2336 or PP_2339

7. aconitate hydratase;D-threo-isocitrate hydro-lyase (cis-aconitate-forming);aconitase
   cis-aconitate + H2O <=> D-threo-isocitrate  (system)
   Genes: PP_2112 or PP_2336 or PP_2339

8. phosphoenolpyruvate carboxylase, EC 4.1.1.31
   hydrogencarbonate + phosphoenolpyruvate => oxaloacetate + phosphate  (system)
   Genes: PP_1505

9. fumarase;fumarase B;fumarate hydratase;fumarase C;;fumarase A, EC 4.2.1.2
   (S)-malate <=> fumarate + H2O  (system)
   Genes: PP_0944 or PP_1755

Genes: PP_4194, PP_4185, PP_4186, PP_0675, PP_5075, PP_5076, PP_0654, PP_4012, PP_1505, PP_2112, PP_2336, PP_2339, PP_0944, PP_1755